One subsystem of KBase model GCF_000828635.1, a genome-scale metabolic model of Sulfuritalea hydrogenivorans sk43H: 8 reactions and 12 genes.
The model file names no subsystems; reactions are grouped by the subsystem or pathway that their identifiers have in BiGG, VMH, KEGG or MetaCyc, so a group may be only a fragment of its pathway.

1. CDPglucose 4,6-hydro-lyase, EC 4.2.1.45
   CDP-glucose → H2O + CDP-4-dehydro-6-deoxy-D-glucose  (cytosol)
   Genes: SUTH_RS13815 and SUTH_RS16690

2. phosphoenolpyruvate:N-acetyl-D-mannosamine C-(1-carboxyvinyl)transferase (phosphate-hydrolysing, 2-carboxy-2-oxoethyl-forming), EC 2.5.1.56, 4.1.3.19
   H2O + Phosphoenolpyruvate + N-Acetyl-D-mannosamine → Phosphate + Neu5Ac  (cytosol)
   Genes: SUTH_RS13825 and SUTH_RS16810

3. UDP-N-acetylmuramate:NADP+ oxidoreductase, EC 1.1.1.158, 1.3.1.98
   NADP + UDP-MurNAc ⇌ NADPH + H+ + UDP-N-acetylglucosamine enolpyruvate  (cytosol)
   Genes: SUTH_RS15290

4. Phosphoenolpyruvate:UDP-N-acetyl-D-glucosamine 1-carboxyvinyl-transferase, EC 2.5.1.7
   UDP-N-acetylglucosamine + Phosphoenolpyruvate ⇌ Phosphate + UDP-N-acetylglucosamine enolpyruvate  (cytosol)
   Genes: SUTH_RS14185

5. Acetyl-CoA:D-glucosamine-1-phosphate N-acetyltransferase, EC 2.3.1.157
   Acetyl-CoA + D-Glucosamine1-phosphate → CoA + H+ + N-Acetyl-D-glucosamine1-phosphate  (cytosol)
   Genes: SUTH_RS02955

6. UTP:N-acetyl-alpha-D-glucosamine-1-phosphate uridylyltransferase, EC 2.7.7.23
   UTP + N-Acetyl-D-glucosamine1-phosphate ⇌ PPi + UDP-N-acetylglucosamine  (cytosol)
   Genes: SUTH_RS02955

7. UDP-N-acetyl-D-glucosamine 4-epimerase, EC 5.1.3.2, 5.1.3.7
   UDP-N-acetylglucosamine ⇌ UDP-N-acetyl-D-galactosamine  (cytosol)
   Genes: SUTH_RS16630 and SUTH_RS16660 and SUTH_RS10335 and SUTH_RS16845

8. D-Glucosamine 1-phosphate 1,6-phosphomutase, EC 5.4.2.10
   D-Glucosamine1-phosphate ⇌ D-Glucosamine phosphate  (cytosol)
   Genes: SUTH_RS06690

Subsystem: Amino sugar and nucleotide sugar metabolism